One subsystem of SRR9220374.asm1 (Gibbons-Lab/2021_microbiome_course_data), a genome-scale metabolic model of an organism or community that the file does not name: 8 reactions and 7 genes.
The model file names no subsystems; reactions are grouped by the subsystem or pathway that their identifiers have in BiGG, VMH, KEGG or MetaCyc, so a group may be only a fragment of its pathway.

reaction | equation | compartment | EC | gene rule | PMID
Benzyl alcohol dehydrogenase | Benzyl alcohol + Nicotinamide adenine dinucleotide ⇌ Benzaldehyde + H+ + Nicotinamide adenine dinucleotide - reduced | cytosol | 1.1.1.1, 1.1.1.21, 1.1.1.90 | k141_91_32 | -
Benzaldehyde dehydrogenase | Benzaldehyde + H2O + Nicotinamide adenine dinucleotide ⇌ Benzoate + 2 H+ + Nicotinamide adenine dinucleotide - reduced | cytosol | 1.2.1.28, 1.2.1.29 | k141_16_29 | -
Benzylsuccinate synthase | Fumarate + Toluene ⇌ Benzylsuccinate | cytosol | 4.1.99.11 | k141_12_19 and k141_40_119 | -
Benzylsuccinate CoA-transferase | Benzylsuccinate + Succinyl-CoA ⇌ Benzylsuccinyl-CoA + Succinate | cytosol | 2.8.3.15 | k141_54_8 | -
Benzylsuccinyl-CoA dehydrogenase | Benzylsuccinyl-CoA + Flavin adenine dinucleotide oxidized ⇌ Flavin adenine dinucleotide reduced + E-Phenylitaconyl-CoA | cytosol | - | - | -
Phenylitaconyl-CoA hydratase | H2O + E-Phenylitaconyl-CoA ⇌ (Hydroxymethylphenyl)succinyl-CoA | cytosol | 4.2.1.- | k141_84_68 | -
2-[hydroxy(phenyl)methyl]-succinyl-CoA dehydrogenase | (Hydroxymethylphenyl)succinyl-CoA + Nicotinamide adenine dinucleotide ⇌ H+ + Nicotinamide adenine dinucleotide - reduced + O-Succinylbenzoyl-CoA | cytosol | - | k141_74_15 | -
4-hydroxybenzaldehyde dehydrogenase | 4-Hydroxybenzaldehyde + H2O + Nicotinamide adenine dinucleotide ⇌ 4-Hydroxybenzoate + 2 H+ + Nicotinamide adenine dinucleotide - reduced | cytosol | 1.2.1.28, 1.2.1.64 | k141_16_29 | -

Genes: k141_91_32, k141_16_29, k141_54_8, k141_12_19, k141_40_119, k141_74_15, k141_84_68

Subsystem: Aromatic Compound degradation